Subdoligranulum (TobyL98/RP2_gutFBA): Alanine and aspartate metabolism
Organism: Subdoligranulum variabile DSM 15176
9 reactions and 38 genes.

reaction | equation | compartment | EC | gene rule | PMID
ALAR: alanine racemase | L-alanine <=> D-alanine | cytosol | 5.1.1.1 | 411471.5.peg.1376 or 411471.5.peg.4429 | -
ALAALA: D-alanine--D-alanine ligase (EC 6.3.2.4) | ATP + 2 D-alanine => proton + hydrogenphosphate + ADP + D-Alanyl-D-alanine | cytosol | - | 411471.5.peg.5026 or 411471.5.peg.913 | -
ARGSL: argininosuccinate lyase | N(omega)-(L-Arginino)succinate <=> Fumarate + L-argininium(1+) | cytosol | 4.3.2.1 | 411471.5.peg.1201 or 411471.5.peg.33 or 411471.5.peg.4274 or 411471.5.peg.5744 | -
ARGSSr: argininosuccinate synthase, reversible | ATP + L-aspartate(1-) + L-citrulline <=> proton + AMP + Diphosphate + N(omega)-(L-Arginino)succinate | cytosol | - | 411471.5.peg.34 or 411471.5.peg.5743 | -
ASNS1: asparagine synthase (glutamine-hydrolysing) | Water + ATP + L-glutamine + L-aspartate(1-) => proton + L-glutamate(1-) + AMP + Diphosphate + L-asparagine | cytosol | 6.3.5.4 | 411471.5.peg.1062 or 411471.5.peg.2 or 411471.5.peg.2247 or 411471.5.peg.2405 or 411471.5.peg.2408 or 411471.5.peg.2915 or 411471.5.peg.2984 or 411471.5.peg.3140 or 411471.5.peg.3143 or 411471.5.peg.4235 or 411471.5.peg.5254 or 411471.5.peg.5766 | -
r0127: L-Asparagine amidohydrolase Alanine and aspartate metabolism / Cyanoamino acid metabolism / Nitrogen metabolism EC:3.5.1.1 EC:3.5.1.38 | Water + L-asparagine => L-aspartate(1-) + Ammonium | cytosol | - | 411471.5.peg.1453 or 411471.5.peg.4506 | -
ASNS2: asparagine synthetase | ATP + L-aspartate(1-) + Ammonium => proton + AMP + Diphosphate + L-asparagine | cytosol | 6.3.1.1, 6.3.5.4 | 411471.5.peg.1266 or 411471.5.peg.4339 | -
ASPT: L-aspartase | L-aspartate(1-) => Fumarate + Ammonium | cytosol | 4.3.1.1 | 411471.5.peg.1284 or 411471.5.peg.3708 or 411471.5.peg.4357 or 411471.5.peg.723 | -
ASPTA: aspartate transaminase | 2-Oxoglutarate + L-aspartate(1-) <=> L-glutamate(1-) + Oxaloacetate | cytosol | 2.6.1.1 | 411471.5.peg.1539 or 411471.5.peg.1775 or 411471.5.peg.322 or 411471.5.peg.4011 or 411471.5.peg.415 or 411471.5.peg.4592 or 411471.5.peg.4855 or 411471.5.peg.5771 | -